Pathway: 2-Oxocarboxylic acid metabolism - Petrimonas mucosa
KEGG pathway pmuc01210
Organism: Petrimonas mucosa (Prokaryotes > Bacteria > Bacteroidota > Petrimonas)
The steps and any description are KEGG's general ones. This genome's genes are matched to them by orthology.
Class: Pathway map

## Valine/isoleucine biosynthesis, pyruvate => valine / 2-oxobutanoate => isoleucine (module M00019, complete in this genome)
(1) Pyruvate => (S)-2-Acetolactate. (S)-2-Acetolactate + CO2 <=> 2 Pyruvate (R00226, EC 2.2.1.6). Catalysed by acetolactate synthase I/II/III large subunit: ilvB (ING2E5A_2807); acetolactate synthase I/III small subunit: ilvH (ING2E5A_2808).
(2) (S)-2-Acetolactate <=> 3-Hydroxy-3-methyl-2-oxobutanoic acid (R05071, EC 1.1.1.86). Catalysed by ketol-acid reductoisomerase: ilv-2 (ING2E5A_2809).
(3) 3-Hydroxy-3-methyl-2-oxobutanoic acid => (R)-2,3-Dihydroxy-3-methylbutanoate. (R)-2,3-Dihydroxy-3-methylbutanoate + NADP+ <=> 3-Hydroxy-3-methyl-2-oxobutanoic acid + NADPH + H+ (R04440, EC 1.1.1.86). Catalysed by ketol-acid reductoisomerase: ilv-2.
- Alternative to steps 2-3: (S)-2-Acetolactate => (R)-2,3-Dihydroxy-3-methylbutanoate. (R)-2,3-Dihydroxy-3-methylbutanoate + NADP+ <=> (S)-2-Acetolactate + NADPH + H+ (R04439, EC 1.1.1.86). Catalysed by ketol-acid reductoisomerase: ilv-2.
(4) (R)-2,3-Dihydroxy-3-methylbutanoate => 3-Methyl-2-oxobutanoic acid. (R)-2,3-Dihydroxy-3-methylbutanoate <=> 3-Methyl-2-oxobutanoic acid + H2O (R04441, EC 4.2.1.9). Catalysed by dihydroxy-acid dehydratase: ilvD (ING2E5A_2806).
(5) 3-Methyl-2-oxobutanoic acid <=> L-Valine. L-Valine + 2-Oxoglutarate <=> 3-Methyl-2-oxobutanoic acid + L-Glutamate (R01214, EC 2.6.1.42). Catalysed by branched-chain amino acid aminotransferase: ilvE (ING2E5A_0307).
(6) New starting compound: 2-Oxobutanoate => (S)-2-Aceto-2-hydroxybutanoate. Pyruvate + 2-Oxobutanoate <=> (S)-2-Aceto-2-hydroxybutanoate + CO2 (R08648, EC 2.2.1.6). Catalysed by acetolactate synthase I/II/III large subunit: ilvB; acetolactate synthase I/III small subunit: ilvH.
(7) (S)-2-Aceto-2-hydroxybutanoate <=> (R)-3-Hydroxy-3-methyl-2-oxopentanoate (R05069, EC 1.1.1.86). Catalysed by ketol-acid reductoisomerase: ilv-2.
(8) (R)-3-Hydroxy-3-methyl-2-oxopentanoate => (R)-2,3-Dihydroxy-3-methylpentanoate. (R)-2,3-Dihydroxy-3-methylpentanoate + NADP+ <=> (R)-3-Hydroxy-3-methyl-2-oxopentanoate + NADPH + H+ (R05068, EC 1.1.1.86). Catalysed by ketol-acid reductoisomerase: ilv-2.
(9) (R)-2,3-Dihydroxy-3-methylpentanoate => (S)-3-Methyl-2-oxopentanoic acid. (R)-2,3-Dihydroxy-3-methylpentanoate <=> (S)-3-Methyl-2-oxopentanoic acid + H2O (R05070, EC 4.2.1.9). Catalysed by dihydroxy-acid dehydratase: ilvD.
(10) (S)-3-Methyl-2-oxopentanoic acid <=> L-Isoleucine. L-Isoleucine + 2-Oxoglutarate <=> (S)-3-Methyl-2-oxopentanoic acid + L-Glutamate (R02199, EC 2.6.1.42). Catalysed by branched-chain amino acid aminotransferase: ilvE.

## Citrate cycle, first carbon oxidation, oxaloacetate => 2-oxoglutarate (module M00010, complete in this genome)
(1) Oxaloacetate + Acetyl-CoA => Citrate. Citrate + CoA <=> Acetyl-CoA + H2O + Oxaloacetate (R00351, EC 2.3.3.1, 2.3.3.5). Catalysed by citrate synthase: gltA (ING2E5A_1114).
(2) Citrate => Isocitrate. Citrate <=> cis-Aconitate + H2O (R01325, EC 4.2.1.3). Catalysed by aconitate hydratase: ACO2 (ING2E5A_1112). Then: Isocitrate <=> cis-Aconitate + H2O (R01900, EC 4.2.1.3). Catalysed by aconitate hydratase: ACO2. Alternatively: Citrate <=> Isocitrate (R01324, EC 4.2.1.3). Catalysed by aconitate hydratase: ACO2.
(3) Isocitrate => 2-Oxoglutarate. Isocitrate + NADP+ <=> Oxalosuccinate + NADPH + H+ (R01899, EC 1.1.1.42). Catalysed by isocitrate dehydrogenase: icd1 (ING2E5A_1113), icd3 (ING2E5A_1115). Then: Oxalosuccinate <=> 2-Oxoglutarate + CO2 (R00268, EC 1.1.1.42). Catalysed by isocitrate dehydrogenase: icd1, icd3. Alternatively: Isocitrate + NADP+ <=> 2-Oxoglutarate + CO2 + NADPH + H+ (R00267, EC 1.1.1.42). Catalysed by isocitrate dehydrogenase: icd1, icd3.

## Isoleucine biosynthesis, pyruvate => 2-oxobutanoate (module M00535, complete in this genome)
(1) Pyruvate => (R)-2-Methylmalate. Acetyl-CoA + Pyruvate + H2O <=> (R)-2-Methylmalate + CoA (R07399, EC 2.3.3.21). Catalysed by (R)-citramalate synthase: cimA (ING2E5A_2804).
(2) (R)-2-Methylmalate => 2-Methylmaleate. (R)-2-Methylmalate <=> 2-Methylmaleate + H2O (R03896, EC 4.2.1.35). Catalysed by 3-isopropylmalate/(R)-2-methylmalate dehydratase large subunit: leuC (ING2E5A_2802); 3-isopropylmalate/(R)-2-methylmalate dehydratase small subunit: leuD (ING2E5A_2803).
(3) 2-Methylmaleate => D-erythro-3-Methylmalate. 2-Methylmaleate + H2O <=> D-erythro-3-Methylmalate (R03898, EC 4.2.1.35). Catalysed by 3-isopropylmalate/(R)-2-methylmalate dehydratase large subunit: leuC; 3-isopropylmalate/(R)-2-methylmalate dehydratase small subunit: leuD.
(4) D-erythro-3-Methylmalate => 2-Oxobutanoate. 2-Oxobutanoate + CO2 + NADH + H+ <=> D-erythro-3-Methylmalate + NAD+ (R00994, EC 1.1.1.85). Catalysed by 3-isopropylmalate dehydrogenase: leuB (ING2E5A_2805).

## Leucine biosynthesis, 2-oxoisovalerate => 2-oxoisocaproate (module M00432, complete in this genome)
(1) 3-Methyl-2-oxobutanoic acid + Acetyl-CoA => alpha-Isopropylmalate. alpha-Isopropylmalate + CoA <=> Acetyl-CoA + 3-Methyl-2-oxobutanoic acid + H2O (R01213, EC 2.3.3.13). Catalysed by 2-isopropylmalate synthase: leuA (ING2E5A_2801).
(2) alpha-Isopropylmalate => (2R,3S)-3-Isopropylmalate. alpha-Isopropylmalate <=> 2-Isopropylmaleate + H2O (R03968, EC 4.2.1.33). Catalysed by 3-isopropylmalate/(R)-2-methylmalate dehydratase large subunit: leuC; 3-isopropylmalate/(R)-2-methylmalate dehydratase small subunit: leuD. Then: (2R,3S)-3-Isopropylmalate <=> 2-Isopropylmaleate + H2O (R04001, EC 4.2.1.33). Catalysed by 3-isopropylmalate/(R)-2-methylmalate dehydratase large subunit: leuC; 3-isopropylmalate/(R)-2-methylmalate dehydratase small subunit: leuD.
(3) (2R,3S)-3-Isopropylmalate => 4-Methyl-2-oxopentanoate. (2R,3S)-3-Isopropylmalate + NAD+ <=> (2S)-2-Isopropyl-3-oxosuccinate + NADH + H+ (R04426, EC 1.1.1.85). Catalysed by 3-isopropylmalate dehydrogenase: leuB. Then: 4-Methyl-2-oxopentanoate + CO2 <=> (2S)-2-Isopropyl-3-oxosuccinate (R01652). Non-enzymatic.

## Pyruvate oxidation, pyruvate => acetyl-CoA (module M00307, complete in this genome)
(1) Pyruvate + Thiamin diphosphate => 2-(alpha-Hydroxyethyl)thiamine diphosphate. Pyruvate + Thiamin diphosphate <=> 2-(alpha-Hydroxyethyl)thiamine diphosphate + CO2 (R00014, EC 1.2.4.1, 2.2.1.6). Catalysed by pyruvate dehydrogenase E1 component subunit alpha: acoA (ING2E5A_1489), pdhA (ING2E5A_1806); pyruvate dehydrogenase E1 component subunit beta: pdhB1 (ING2E5A_1490), pdhB3 (ING2E5A_1805); acetolactate synthase I/II/III large subunit: ilvB; acetolactate synthase I/III small subunit: ilvH.
(2) 2-(alpha-Hydroxyethyl)thiamine diphosphate + Enzyme N6-(lipoyl)lysine <=> [Dihydrolipoyllysine-residue acetyltransferase] S-acetyldihydrolipoyllysine + Thiamin diphosphate (R03270, EC 1.2.4.1). Catalysed by pyruvate dehydrogenase E1 component subunit alpha: acoA, pdhA; pyruvate dehydrogenase E1 component subunit beta: pdhB1, pdhB3.
(3) [Dihydrolipoyllysine-residue acetyltransferase] S-acetyldihydrolipoyllysine => Acetyl-CoA + Enzyme N6-(dihydrolipoyl)lysine. Acetyl-CoA + Enzyme N6-(dihydrolipoyl)lysine <=> CoA + [Dihydrolipoyllysine-residue acetyltransferase] S-acetyldihydrolipoyllysine (R02569, EC 2.3.1.12). Catalysed by pyruvate dehydrogenase E2 component (dihydrolipoyllysine-residue acetyltransferase): pdhC1 (ING2E5A_1158), dlaT (ING2E5A_1264), pdhC3 (ING2E5A_1491), pdhC5 (ING2E5A_1804).
- Alternative to steps 1-3: Pyruvate => Acetyl-CoA. Pyruvate + CoA + NAD+ <=> Acetyl-CoA + CO2 + NADH + H+ (R00209, EC 1.2.1.104). Catalysed by pyruvate dehydrogenase E1 component subunit alpha: acoA, pdhA; pyruvate dehydrogenase E1 component subunit beta: pdhB1, pdhB3; dihydrolipoyl dehydrogenase: pdhD1 (ING2E5A_1159), lpdA (ING2E5A_1266), acoL (ING2E5A_1492), pdhD3 (ING2E5A_1803); pyruvate dehydrogenase E2 component (dihydrolipoyllysine-residue acetyltransferase): pdhC1, dlaT, pdhC3, pdhC5. Alternatively: 2 Reduced ferredoxin + Acetyl-CoA + CO2 + 2 H+ <=> 2 Oxidized ferredoxin + Pyruvate + CoA (R01196, EC 1.2.7.1, 1.2.7.11). Catalysed by 2-oxoglutarate/2-oxoacid ferredoxin oxidoreductase subunit alpha: vorB (ING2E5A_0962), korA (ING2E5A_1057); 2-oxoglutarate/2-oxoacid ferredoxin oxidoreductase subunit beta: vorA1 (ING2E5A_0963), korB (ING2E5A_1056); pyruvate-ferredoxin/flavodoxin oxidoreductase: nifJ (ING2E5A_2667). Alternatively: Pyruvate + CoA + Oxidized flavodoxin <=> Acetyl-CoA + CO2 + Reduced flavodoxin (R10866, EC 1.2.8.1). Catalysed by pyruvate-ferredoxin/flavodoxin oxidoreductase: nifJ.
(4) Enzyme N6-(dihydrolipoyl)lysine => Enzyme N6-(lipoyl)lysine. Enzyme N6-(dihydrolipoyl)lysine + NAD+ <=> Enzyme N6-(lipoyl)lysine + NADH + H+ (R07618, EC 1.8.1.4). Catalysed by dihydrolipoyl dehydrogenase: pdhD1, lpdA, acoL, pdhD3.

## Ornithine biosynthesis, glutamate => ornithine (module M00028, partly present)
(1) L-Glutamate => N-Acetyl-L-glutamate. Reaction R00259. No gene is listed for this step.
(2) N-Acetyl-L-glutamate => N-Acetyl-L-glutamate 5-phosphate. ATP + N-Acetyl-L-glutamate <=> ADP + N-Acetyl-L-glutamate 5-phosphate (R02649, EC 2.7.2.8). Catalysed by acetylglutamate kinase: argB (ING2E5A_0733).
(3) N-Acetyl-L-glutamate 5-phosphate => N-Acetyl-L-glutamate 5-semialdehyde. N-Acetyl-L-glutamate 5-semialdehyde + Orthophosphate + NADP+ <=> N-Acetyl-L-glutamate 5-phosphate + NADPH + H+ (R03443, EC 1.2.1.38). Catalysed by N-acetyl-gamma-glutamyl-phosphate reductase: argC (ING2E5A_0736).
(4) N-Acetyl-L-glutamate 5-semialdehyde => N-Acetylornithine. N-Acetylornithine + 2-Oxoglutarate <=> N-Acetyl-L-glutamate 5-semialdehyde + L-Glutamate (R02283, EC 2.6.1.11). Catalysed by acetylornithine/N-succinyldiaminopimelate aminotransferase: argD (ING2E5A_0735).
(5) N-Acetylornithine => L-Ornithine. N-Acetylornithine + H2O <=> Acetate + L-Ornithine (R00669, EC 3.5.1.16). Catalysed by acetylornithine deacetylase: ING2E5A_0732.

## Further reactions
- L-Aspartate => 4-Phospho-L-aspartate. ATP + L-Aspartate <=> ADP + 4-Phospho-L-aspartate (R00480, EC 2.7.2.4). Catalysed by aspartate kinase: ask (ING2E5A_3055).
- 4-Phospho-L-aspartate => L-Aspartate 4-semialdehyde. L-Aspartate 4-semialdehyde + Orthophosphate + NADP+ <=> 4-Phospho-L-aspartate + NADPH + H+ (R02291, EC 1.2.1.11). Catalysed by aspartate-semialdehyde dehydrogenase: asd (ING2E5A_0192).
- Links 2-Oxoglutarate + L-Phenylalanine and L-Glutamate + Phenylpyruvate. L-Phenylalanine + 2-Oxoglutarate <=> Phenylpyruvate + L-Glutamate (R00694, EC 2.6.1.1). Catalysed by aspartate aminotransferase: aspC (ING2E5A_1308), aatA (ING2E5A_3029).
- Links 2-Oxoglutarate + L-Tyrosine and L-Glutamate + 3-(4-Hydroxyphenyl)pyruvate. L-Tyrosine + 2-Oxoglutarate <=> 3-(4-Hydroxyphenyl)pyruvate + L-Glutamate (R00734, EC 2.6.1.1). Catalysed by aspartate aminotransferase: aspC, aatA.
- 2-Oxoglutarate => Succinyl-CoA. 2 Reduced ferredoxin + Succinyl-CoA + CO2 + 2 H+ <=> 2 Oxidized ferredoxin + 2-Oxoglutarate + CoA (R01197, EC 1.2.7.11, 1.2.7.3). Catalysed by 2-oxoglutarate/2-oxoacid ferredoxin oxidoreductase subunit alpha: vorB, korA; 2-oxoglutarate/2-oxoacid ferredoxin oxidoreductase subunit beta: vorA1, korB; 2-oxoglutarate ferredoxin oxidoreductase subunit delta: ING2E5A_0961; 2-oxoglutarate ferredoxin oxidoreductase subunit gamma: vorA3 (ING2E5A_0964).
- 2-Oxoglutarate => Succinyl-CoA. 2-Oxoglutarate + CoA + NAD+ <=> Succinyl-CoA + CO2 + NADH + H+ (R08549, EC 1.2.1.105). Catalysed by 2-oxoglutarate dehydrogenase E1 component: sucA (ING2E5A_1055); dihydrolipoyl dehydrogenase: pdhD1, lpdA, acoL, pdhD3; 2-oxoglutarate dehydrogenase E2 component (dihydrolipoamide succinyltransferase): sucB (ING2E5A_1054).
- 2-Oxoadipate => Glutaryl-CoA. 2-Oxoadipate + CoA + NAD+ <=> Glutaryl-CoA + CO2 + NADH + H+ (R01933, EC 1.2.1.-). Catalysed by dihydrolipoyl dehydrogenase: pdhD1, lpdA, acoL, pdhD3; 2-oxoglutarate dehydrogenase E2 component (dihydrolipoamide succinyltransferase): sucB.
- 2-Oxoadipate <=> L-2-Aminoadipate. L-2-Aminoadipate + 2-Oxoglutarate <=> 2-Oxoadipate + L-Glutamate (R01939, EC 2.6.1.39). Catalysed by 2-aminoadipate transaminase: ING2E5A_2682.
- 3-Methyl-2-oxobutanoic acid => 2-Methylpropanoyl-CoA. 3-Methyl-2-oxobutanoic acid + CoA + NAD+ <=> 2-Methylpropanoyl-CoA + CO2 + NADH + H+ (R01210, EC 1.2.1.25). Catalysed by dihydrolipoyl dehydrogenase: pdhD1, lpdA, acoL, pdhD3; 2-oxoisovalerate dehydrogenase E1 component: acoB1 (ING2E5A_1160), acoB3 (ING2E5A_1267).
- 2-Oxobutanoate <=> (S)-2-Aminobutanoate. (S)-2-Aminobutanoate + 2-Oxoglutarate <=> 2-Oxobutanoate + L-Glutamate (R10991, EC 2.6.1.42). Catalysed by branched-chain amino acid aminotransferase: ilvE.
- (S)-3-Methyl-2-oxopentanoic acid => (S)-2-Methylbutanoyl-CoA. (S)-3-Methyl-2-oxopentanoic acid + CoA + NAD+ <=> (S)-2-Methylbutanoyl-CoA + CO2 + NADH + H+ (R03171, EC 1.2.1.25). Catalysed by dihydrolipoyl dehydrogenase: pdhD1, lpdA, acoL, pdhD3; 2-oxoisovalerate dehydrogenase E1 component: acoB1, acoB3.
- Oxaloacetate <=> L-Aspartate. L-Aspartate + 2-Oxoglutarate <=> Oxaloacetate + L-Glutamate (R00355, EC 2.6.1.1). Catalysed by aspartate aminotransferase: aspC, aatA.
- alpha-Isopropylmalate => (2R,3S)-3-Isopropylmalate. (2R,3S)-3-Isopropylmalate <=> alpha-Isopropylmalate (R10170, EC 4.2.1.33). Catalysed by 3-isopropylmalate/(R)-2-methylmalate dehydratase large subunit: leuC; 3-isopropylmalate/(R)-2-methylmalate dehydratase small subunit: leuD.
- (2R,3S)-3-Isopropylmalate => 4-Methyl-2-oxopentanoate. (2R,3S)-3-Isopropylmalate + NAD+ <=> 4-Methyl-2-oxopentanoate + CO2 + NADH + H+ (R10052, EC 1.1.1.85). Catalysed by 3-isopropylmalate dehydrogenase: leuB.
- 4-Methyl-2-oxopentanoate <=> L-Leucine. L-Leucine + 2-Oxoglutarate <=> 4-Methyl-2-oxopentanoate + L-Glutamate (R01090, EC 2.6.1.42). Catalysed by branched-chain amino acid aminotransferase: ilvE.
- 4-Methyl-2-oxopentanoate => 3-Methylbutanoyl-CoA. 4-Methyl-2-oxopentanoate + CoA + NAD+ <=> 3-Methylbutanoyl-CoA + CO2 + NADH + H+ (R01651, EC 1.2.1.25). Catalysed by dihydrolipoyl dehydrogenase: pdhD1, lpdA, acoL, pdhD3; 2-oxoisovalerate dehydrogenase E1 component: acoB1, acoB3.
- L-Alanine <=> Pyruvate. L-Alanine + Glyoxylate <=> Pyruvate + Glycine (R00369, EC 2.6.1.-). Catalysed by 2-aminoadipate transaminase: ING2E5A_2682.
- 2-(2'-Methylthio)ethylmalic acid <=> 3-(2'-Methylthio)ethylmalic acid (R08620, EC 4.2.1.170). Catalysed by 3-isopropylmalate/(R)-2-methylmalate dehydratase large subunit: leuC.
- Links 2-Oxo-5-methylthiopentanoic acid and Homomethionine. 2-Oxo-5-methylthiopentanoic acid + L-Amino acid <=> Homomethionine + 2-Oxo acid (R08622, EC 2.6.1.-). Catalysed by branched-chain amino acid aminotransferase: ilvE.
- 2-(3'-Methylthio)propylmalic acid <=> 3-(3'-Methylthio)propylmalic acid (R08624, EC 4.2.1.170). Catalysed by 3-isopropylmalate/(R)-2-methylmalate dehydratase large subunit: leuC.
- Links 2-Oxo-6-methylthiohexanoic acid and Dihomomethionine. 2-Oxo-6-methylthiohexanoic acid + L-Amino acid <=> Dihomomethionine + 2-Oxo acid (R08626, EC 2.6.1.-). Catalysed by branched-chain amino acid aminotransferase: ilvE.
- 2-(4'-Methylthio)butylmalic acid <=> 3-(4'-Methylthio)butylmalic acid (R08628, EC 4.2.1.170). Catalysed by 3-isopropylmalate/(R)-2-methylmalate dehydratase large subunit: leuC.
- 2-(5'-Methylthio)pentylmalic acid <=> 3-(5'-Methylthio)pentylmalic acid (R08634, EC 4.2.1.170). Catalysed by 3-isopropylmalate/(R)-2-methylmalate dehydratase large subunit: leuC.
- 2-(6'-Methylthio)hexylmalic acid <=> 3-(6'-Methylthio)hexylmalic acid (R08641, EC 4.2.1.170). Catalysed by 3-isopropylmalate/(R)-2-methylmalate dehydratase large subunit: leuC.
- 2-(7'-Methylthio)heptylmalic acid <=> 3-(7'-Methylthio)heptylmalic acid (R08645, EC 4.2.1.170). Catalysed by 3-isopropylmalate/(R)-2-methylmalate dehydratase large subunit: leuC.

## Modules complete in this genome
- Valine/isoleucine biosynthesis, pyruvate => valine / 2-oxobutanoate => isoleucine (M00019)
- Citrate cycle, first carbon oxidation, oxaloacetate => 2-oxoglutarate (M00010)
- Citrate cycle, second carbon oxidation, 2-oxoglutarate => oxaloacetate (M00011)
- Isoleucine biosynthesis, pyruvate => 2-oxobutanoate (M00535)
- Leucine biosynthesis, 2-oxoisovalerate => 2-oxoisocaproate (M00432)
- Pyruvate oxidation, pyruvate => acetyl-CoA (M00307)
